iAC560modified (desmondlun/MOST): *Steroid Biosynthesis
Organism: Leishmania major strain Friedlin
41 reactions and 19 genes.

reaction | equation | compartment | EC | gene rule | PMID
HMGCOARi: Hydroxymethylglutaryl CoA reductase | 2 H + Hydroxymethylglutaryl CoA + 2 Nicotinamide adenine dinucleotide phosphate reduced => Coenzyme A + R Mevalonate + 2 Nicotinamide adenine dinucleotide phosphate | mitochondria | 1.1.1.34 | LmjF30.3190 | -
HMGCOARi_x: Hydroxymethylglutaryl CoA reductase | 2 H + Hydroxymethylglutaryl CoA + 2 Nicotinamide adenine dinucleotide phosphate reduced => Coenzyme A + R Mevalonate + 2 Nicotinamide adenine dinucleotide phosphate | glycosome | 1.1.1.34 | LmjF30.3190 | -
MEVKx: mevalonate kinase | ATP + R Mevalonate => R 5 Phosphomevalonate + ADP + H | glycosome | 2.7.1.36 | LmjF31.0560 | -
PMEVKx: phosphomevalonate kinase | R 5 Phosphomevalonate + ATP => R 5 Diphosphomevalonate + ADP | glycosome | 2.7.4.2 | LmjF15.1460 | -
DPMVDx: diphosphomevalonate decarboxylase | R 5 Diphosphomevalonate + ATP => ADP + CO2 + Isopentenyl diphosphate + Phosphate | glycosome | 4.1.1.33 | LmjF18.0020 | -
DMATTx: dimethylallyltranstransferase | Dimethylallyl diphosphate + Isopentenyl diphosphate => Geranyl diphosphate + Diphosphate | glycosome | 2.5.1.1 | LmjF22.1360 | -
GRTTx: geranyltranstransferase | Geranyl diphosphate + Isopentenyl diphosphate => Farnesyl diphosphate + Diphosphate | glycosome | 2.5.1.10 | LmjF22.1360 | -
SQLSg: Squalene synthase | 2 Farnesyl diphosphate + H + Nicotinamide adenine dinucleotide phosphate reduced => Nicotinamide adenine dinucleotide phosphate + 2 Diphosphate + Squalene | glycosome | 2.5.1.21 | LmjF31.2940 | -
IPDDIg: isopentenyl-diphosphate D-isomerase | Isopentenyl diphosphate <=> Dimethylallyl diphosphate | glycosome | 5.3.3.2 | LmjF35.5330 | -
MEVK: mevalonate kinase | ATP + R Mevalonate => R 5 Phosphomevalonate + ADP + H | cytosol | 2.7.1.36 | LmjF31.0560 | -
PMEVK: phosphomevalonate kinase | R 5 Phosphomevalonate + ATP => R 5 Diphosphomevalonate + ADP | cytosol | 2.7.4.2 | LmjF15.1460 | -
DPMVD: diphosphomevalonate decarboxylase | R 5 Diphosphomevalonate + ATP => ADP + CO2 + Isopentenyl diphosphate + Phosphate | cytosol | 4.1.1.33 | LmjF18.0020 | -
DMATT: dimethylallyltranstransferase | Dimethylallyl diphosphate + Isopentenyl diphosphate => Geranyl diphosphate + Diphosphate | cytosol | 2.5.1.1 | LmjF22.1360 | -
GRTT: geranyltranstransferase | Geranyl diphosphate + Isopentenyl diphosphate => Farnesyl diphosphate + Diphosphate | cytosol | 2.5.1.10 | LmjF22.1360 | -
SQLS: Squalene synthase | 2 Farnesyl diphosphate + H + Nicotinamide adenine dinucleotide phosphate reduced => Nicotinamide adenine dinucleotide phosphate + 2 Diphosphate + Squalene | cytosol | 2.5.1.21 | LmjF31.2940 | -
IPDDI: isopentenyl-diphosphate D-isomerase | Isopentenyl diphosphate <=> Dimethylallyl diphosphate | cytosol | 5.3.3.2 | LmjF35.5330 | -
SQLMer: Squalene epoxidase, endoplasmic reticular | H + Nicotinamide adenine dinucleotide phosphate reduced + O2 + Squalene => S Squalene 2 3 epoxide + H2O + Nicotinamide adenine dinucleotide phosphate | endoplasmic_Reticulum | 1.14.99.7 | LmjF13.1620 | -
LNSTLSr: lanosterol synthase | S Squalene 2 3 epoxide => Lanosterol | endoplasmic_Reticulum | 5.4.99.7 | LmjF06.0650 | -
ST14DMr: Sterol 14-demethylase | 2 H + Lanosterol + 3 Nicotinamide adenine dinucleotide phosphate reduced + 3 O2 => 4 4 dimethylcholesta 8 14 24 trienol + Formate + 4 H2O + 3 Nicotinamide adenine dinucleotide phosphate | endoplasmic_Reticulum | 1.14.13.70 | LmjF11.1100 | -
C14STRr: C-14 sterol reductase | 4 4 dimethylcholesta 8 14 24 trienol + H + Nicotinamide adenine dinucleotide phosphate reduced => 4 4 dimethylzymosterol + Nicotinamide adenine dinucleotide phosphate | endoplasmic_Reticulum | 1.3.1.70 | LmjF32.2320 | -
C4STMO1r: C-4 sterol methyl oxidase (4,4-dimethylzymosterol) | 4 4 dimethylzymosterol + 2 H + 3 Nicotinamide adenine dinucleotide phosphate reduced + 3 O2 => 4 Methylzymosterol intermediate 1 + 4 H2O + 3 Nicotinamide adenine dinucleotide phosphate | endoplasmic_Reticulum | 1.1.1.170 | LmjF36.2540 | -
C3STDH1r: C-3 sterol dehydrogenase (4-methylzymosterol) | 4 Methylzymosterol intermediate 1 + Nicotinamide adenine dinucleotide => 4 Methylzymosterol intermediate 2 + CO2 + Nicotinamide adenine dinucleotide reduced | endoplasmic_Reticulum | 5.3.3.1 | LmjF06.0350 | -
C3STKR1r: C-3 sterol keto reductase (4-methylzymosterol) | 4 Methylzymosterol intermediate 2 + H + Nicotinamide adenine dinucleotide phosphate reduced => 4alpha Methylzymosterol + Nicotinamide adenine dinucleotide phosphate | endoplasmic_Reticulum | - | - | -
C4STMO2r: C-4 sterol methyl oxidase (4-methylzymosterol) | 4alpha Methylzymosterol + 2 H + 3 Nicotinamide adenine dinucleotide phosphate reduced + 3 O2 => 4 H2O + 3 Nicotinamide adenine dinucleotide phosphate + zymosterol intermediate 1 | endoplasmic_Reticulum | 1.1.1.170 | LmjF36.2540 | -
C3STDH2r: C-3 sterol dehydrogenase (zymosterol) | Nicotinamide adenine dinucleotide + zymosterol intermediate 1 => CO2 + Nicotinamide adenine dinucleotide reduced + zymosterol intermediate 2 | endoplasmic_Reticulum | 5.3.3.1 | LmjF06.0350 | -
C3STKR2r: C-3 sterol keto reductase (zymosterol) | H + Nicotinamide adenine dinucleotide phosphate reduced + zymosterol intermediate 2 => Nicotinamide adenine dinucleotide phosphate + Zymosterol | endoplasmic_Reticulum | - | - | -
CHLSTIr: cholestenol delta-isomerase, lumped reaction | S Adenosyl L methionine + O2 + Zymosterol => S Adenosyl L homocysteine + Ergosta 5 7 22 24 28 tetraen 3beta ol + H + 2 H2O | endoplasmic_Reticulum | 5.3.3.5 | LmjF16.1340 | -
C24STRer: C-s24 sterol reductase, endoplamic reticular | Ergosta 5 7 22 24 28 tetraen 3beta ol + H + Nicotinamide adenine dinucleotide phosphate reduced => Ergosterol + Nicotinamide adenine dinucleotide phosphate | endoplasmic_Reticulum | 1.3.1.71 | LmjF33.0680 | -
DHCR241r: 7-dehydrocholesterol reductase | FADH2 + Zymosterol => FAD + Zymostenol | endoplasmic_Reticulum | 1.3.1.72 | - | -
EBP2r: 3-beta-hydroxysteroid-delta(8),delta(7)-isomerase | Zymostenol => Lathosterol | endoplasmic_Reticulum | 5.3.3.5 | LmjF16.1340 | -
LSTO2r: Lathosterol oxidase | H + Lathosterol + Nicotinamide adenine dinucleotide phosphate reduced + O2 => 7 Dehydrocholesterol + 2 H2O + Nicotinamide adenine dinucleotide phosphate | endoplasmic_Reticulum | 1.3.3.2 | LmjF23.1300 | -
DHCR72r: 7-dehydrocholesterol reductase | 7 Dehydrocholesterol + H + Nicotinamide adenine dinucleotide phosphate reduced => Cholesterol + Nicotinamide adenine dinucleotide phosphate | endoplasmic_Reticulum | 1.3.1.21 | - | -
EBP1r: 3-beta-hydroxysteroid-delta(8),delta(7)-isomerase | Zymosterol => Cholesta 7 24 dien 3beta ol | endoplasmic_Reticulum | 5.3.3.5 | LmjF16.1340 | -
DHCR242r: 7-dehydrocholesterol reductase | Cholesta 7 24 dien 3beta ol + FADH2 => FAD + Lathosterol | endoplasmic_Reticulum | 1.3.1.72 | - | -
LSTO1r: Lathosterol oxidase | Cholesta 7 24 dien 3beta ol + H + Nicotinamide adenine dinucleotide phosphate reduced + O2 => 7 Dehydrodesmosterol + 2 H2O + Nicotinamide adenine dinucleotide phosphate | endoplasmic_Reticulum | 1.3.3.2 | LmjF23.1300 | -
DHCR243r: 7-dehydrocholesterol reductase | 7 Dehydrodesmosterol + FADH2 => desmosterol + FAD | endoplasmic_Reticulum | 1.3.1.72 | - | -
DHCR71r: 7-dehydrocholesterol reductase | 7 Dehydrodesmosterol + H + Nicotinamide adenine dinucleotide phosphate reduced => desmosterol + Nicotinamide adenine dinucleotide phosphate | endoplasmic_Reticulum | 1.3.1.21 | - | -
SAM24MTr: S-adenosyl-methionine delta-24-sterol-c-methyltransferase | S Adenosyl L methionine + Zymosterol => S Adenosyl L homocysteine + 24 Methylene 5alpha cholest 8 en 3beta ol + H | endoplasmic_Reticulum | 2.1.1.41 | LmjF36.2380 | -
C8STIr: C-8 sterol isomerase | 24 Methylene 5alpha cholest 8 en 3beta ol => episterol | endoplasmic_Reticulum | - | LmjF29.2140 | -
C5STDSr: C-5 sterol desaturase | episterol + H + Nicotinamide adenine dinucleotide phosphate reduced + O2 => ergosta 5 7 24 28 trienol + 2 H2O + Nicotinamide adenine dinucleotide phosphate | endoplasmic_Reticulum | - | LmjF31.0590 | -
C22STDSr: C-22 sterol desaturase | ergosta 5 7 24 28 trienol + H + Nicotinamide adenine dinucleotide phosphate reduced + O2 => Ergosta 5 7 22 24 28 tetraen 3beta ol + 2 H2O + Nicotinamide adenine dinucleotide phosphate | endoplasmic_Reticulum | - | - | -

Genes: LmjF32.2320, LmjF33.0680, LmjF06.0350, LmjF36.2540, LmjF31.0590, LmjF29.2140, LmjF16.1340, LmjF22.1360, LmjF18.0020, LmjF30.3190, LmjF35.5330, LmjF06.0650, LmjF23.1300, LmjF31.0560, LmjF15.1460, LmjF36.2380, LmjF13.1620, LmjF31.2940, LmjF11.1100